# Chlorocyclohexane and chlorobenzene degradation - Brevundimonas sp. DS20
KEGG pathway brd00361
Organism: Brevundimonas sp. DS20 (Prokaryotes > Bacteria > Alphaproteobacteria > Brevundimonas)
The steps and any description are KEGG's general ones. This genome's genes are matched to them by orthology.
Class: Metabolism > Xenobiotics biodegradation and metabolism

Reactions:
- 2-Chloromaleylacetate => 2-Maleylacetate. 2-Chloromaleylacetate + NADH <=> 2-Maleylacetate + NAD+ + Cl- (R05355, EC 1.3.1.32). Catalysed by maleylacetate reductase: JL11_00360.
- 2,5-Dichloro-carboxymethylenebut-2-en-4-olide => 2,5-Dichloro-4-oxohex-2-enedioate. 2,5-Dichloro-carboxymethylenebut-2-en-4-olide + H2O <=> 2,5-Dichloro-4-oxohex-2-enedioate (R06835, EC 3.1.1.45). Catalysed by carboxymethylenebutenolidase: JL11_00365, JL11_03645.
- 2,5-Dichloro-4-oxohex-2-enedioate => 2-Chloro-3-oxoadipate. 2,5-Dichloro-4-oxohex-2-enedioate + 2 NADH + 2 H+ <=> 2-Chloro-3-oxoadipate + Hydrochloric acid + 2 NAD+ (R06848, EC 1.3.1.32). Catalysed by maleylacetate reductase: JL11_00360.
- cis-2-Chloro-4-carboxymethylenebut-2-en-1,4-olide => 2-Chloromaleylacetate. cis-2-Chloro-4-carboxymethylenebut-2-en-1,4-olide + H2O <=> 2-Chloromaleylacetate (R05511, EC 3.1.1.45). Catalysed by carboxymethylenebutenolidase: JL11_00365, JL11_03645.
- trans-4-Carboxymethylenebut-2-en-4-olide => 2-Maleylacetate. trans-4-Carboxymethylenebut-2-en-4-olide + H2O <=> 2-Maleylacetate (R06838, EC 3.1.1.45). Catalysed by carboxymethylenebutenolidase: JL11_00365, JL11_03645.
- cis-4-Carboxymethylenebut-2-en-4-olide => 2-Maleylacetate. cis-4-Carboxymethylenebut-2-en-4-olide + H2O <=> 2-Maleylacetate (R03893, EC 3.1.1.45). Catalysed by carboxymethylenebutenolidase: JL11_00365, JL11_03645.
- Protoanemonin => cis-Acetylacrylate. Protoanemonin + H2O <=> cis-Acetylacrylate (R05510, EC 3.1.1.45). Catalysed by carboxymethylenebutenolidase: JL11_00365, JL11_03645.
- 2,3,5-Trichlorodienelactone => 2,3,5-Trichloromaleylacetate. 2,3,5-Trichlorodienelactone + H2O <=> 2,3,5-Trichloromaleylacetate (R09136, EC 3.1.1.45). Catalysed by carboxymethylenebutenolidase: JL11_00365, JL11_03645.
- 2,3,5-Trichloromaleylacetate => 2,4-Dichloro-3-oxoadipate. 2,3,5-Trichloromaleylacetate + 2 NADH + 2 H+ <=> 2,4-Dichloro-3-oxoadipate + 2 NAD+ + Hydrochloric acid (R09137, EC 1.3.1.32). Catalysed by maleylacetate reductase: JL11_00360.
- 2,3,5-Trichloromaleylacetate => 2,4-Dichloro-3-oxoadipate. 2,3,5-Trichloromaleylacetate + 2 NADPH + 2 H+ <=> 2,4-Dichloro-3-oxoadipate + 2 NADP+ + Hydrochloric acid (R09138, EC 1.3.1.32). Catalysed by maleylacetate reductase: JL11_00360.
